One subsystem of GCA_000012845.1 (dienerlab/2026_strain_course), a genome-scale metabolic model of an organism or community that the file does not name: 5 reactions and 1 gene.

1. GTP 7,8-8,9-dihydrolase, EC 3.5.4.16
   H2O + GTP → 2 H+ + Formate + 7,8-Dihydroneopterin 3'-triphosphate  (cytosol)
   Genes: CP000140_1_2722

2. formamidopyrimidine nucleoside triphosphate amidohydrolase, EC 3.5.4.16
   H2O + Formamidopyrimidine nucleoside triphosphate ⇌ H+ + Formate + 2,5-Diaminopyrimidine nucleoside triphosphate  (cytosol)
   Genes: CP000140_1_2722

3. 2,5-Diaminopyrimidine nucleoside triphosphate mutase, EC 3.5.4.16
   2,5-Diaminopyrimidine nucleoside triphosphate ⇌ 2,5-Diamino-6-(5'-triphosphoryl-3',4'-trihydroxy-2'-oxopentyl)- amino-4-oxopyrimidine  (cytosol)
   Genes: CP000140_1_2722

4. 2-Amino-4-hydroxy-6-(erythro-1,2,3-trihydroxypropyl) dihydropteridine triphosphate hydrolase, EC 3.5.4.16
   2,5-Diamino-6-(5'-triphosphoryl-3',4'-trihydroxy-2'-oxopentyl)- amino-4-oxopyrimidine → H2O + 7,8-Dihydroneopterin 3'-triphosphate  (cytosol)
   Genes: CP000140_1_2722

5. GTP 8,9-hydrolase, EC 3.5.4.16
   H2O + GTP → H+ + Formamidopyrimidine nucleoside triphosphate  (cytosol)
   Genes: CP000140_1_2722

Subsystem: preQ0 biosynthesis